793_or_mb1_mdr_rdr_dp_mb2_lib_bz_fix (JorgeAEP/JorgeEspejel_MasterThesis): Exchange and demand reactions
Organism: an organism or community that the file does not name
339 reactions.

Boundary reactions, extracellular space, both ways: 1,2-Diacyl-sn-glycerol (dihexadecanoyl, n-C16:0); 1,2-Diacyl-sn-glycerol (dioctadecanoyl, n-C18:0); 1,4-alpha-D-glucan; 1 Acyl sn glycerol hexadecanoate; 1 Acyl sn glycerol octadecanoate; 1 Acyl sn glycerol nC181d9; 1 Acyl sn glycerol nC182d9d12; 2,5-diketo-D-gluconate; 2-Aminoethylphosphonate; 2-Dehydro-3-deoxy-D-gluconate; N 2 methyl 3 5 dinitrophenyl 4 methyl 3 5 dinitroaniline; 2-Phosphoglycolate; 3,4-Dihydroxybenzoate; 3,4-Dihydroxy-trans-cinnamate; 3,4-Dihydroxyphenylacetaldehyde; N N bis 3 5 dinitrotolyl amine; 3 Hydroxy 4 acetylthiobutanoic acid; 3-hydroxycinnamic acid; 3-(3-hydroxy-phenyl)propionate; 3-Methylbutanoic acid; 3-Oxoadipate; 4-Aminobutanoate; 4-Hydroxybenzaldehyde; 4-Hydroxybenzoate; 4 Hydroxyphenylacetic acid C8H8O3; 4-Hydroxyphenylacetaldehyde; Cis 4 Hydroxy D proline; Trans 4 Hydroxy L proline; 4 Oxopentanoate; 5-Aminopentanoate; 5'-deoxyribose; 5-Methylcytosine; 6 acetylthiohexanoic acid; L-alanine-L-glutamate; L-Cysteate; Trans 4 Hydroxycinnamate; Acetate; Acetoacetate; Acetaldehyde; N-Acetyl-D-glucosamine; N-Acetyl-D-mannosamine; Cis-Aconitate; R Acetoin; Acetamide; Adenine; Adenosine; 2-Oxoglutarate; Beta-Alanine; Ala L asp L; Ala L glu L; L-Alanine; D-Alanyl-D-alanine; L alaninylhistidine; L alaninylleucine; L alaninylthreonine; L alaninyltryptophan; Alginate 1 units of acetylated D mannuronate and 4 units ofL guluronate; Alginate 2 units of acetylated D mannuronate and 3 units ofL guluronate; Alginate 3 units of acetylated D mannuronate and 2 units ofL guluronate; Alginate 4 units of acetylated D mannuronate and one unit ofL guluronate; Alginate 5 units of D mannuronate completelly acetylated; Allantoin; N-Acetyl-D-glucosamine(anhydrous)N-Acetylmuramic acid; Ampicillin; Arbutin 6-phosphate; Arbutin; L-Arginine; L-Ascorbate; L-Asparagine; Arsenite; Arsenate; L-Aspartate; Beta alanylL alanine; Beta alanyl beta alanine; Beta alanylL glycine; Beta alanylL leucine; Beta Alaninamide; (R)-3-Hydroxybutanoate; Butyrate (n-C4:0); Butanesulfonate; Butanesulfonate; Benzoate; Calcium; L-Carnosine; Cadmium; Cys Gly; Methanethiol; Choline; Choline sulfate; Chsterol c; Citrate; Chloride; Chloramphenicol; Carboxymycobactin T (R=8 carbon, final carbon is carboxyl group); CO2; Carbon monoxide; Co2+; Coniferol; L-Carnitine; Cytosine; Copper; Cu+; Hydrogen cyanide; L-Cysteine; 2,3-dihydroxybenzoate; Deoxyadenosine; 1 2 Diacyl sn glycerol nC181d9; 1 2 Diacyl sn glycerol nC182d9d12; Decanoate (n-C10:0); Dodecanoate (n-C12:0); Dimmer of D mannuronate; N,N-Dimethylglycine; Dimethyl sulfone; Dopamine; Doxorubicin; Deoxyribose; 1-deoxy-D-xylulose; Enterochelin; Ethanolamine; Ethanesulfonate; Ethanesulfonate; Ethanol; Formaldehyde; Iron(III) chelated carboxymycobactin T (R=8 carbon, final carbon is carboxyl group); Fe2+; Iron (Fe3+); Fe(III)dicitrate; 2-3-dihydroxybenzoylserine trimer-Fe-III; Ferrypyoverdine P putida KT2440 specific; Fe-enterobactin; Generic ferrioxamine-Fe-III; Ferroxamine minus Fe(3); Formate; D-Fructose; L-fuculose; Fumarate; Fusidic acid; Sn-Glycero-3-phosphocholine; Glycerophosphoglycerol; Sn-Glycero-3-phospho-1-inositol; Glycerophosphoserine; D-Galactose; D-Galactarate; D-Galactonate; Galactitol; D-Galacturonate; D-Glucosamine; D-Glucose; D-Gluconate; D-Glucarate.

Boundary reactions, extracellular space, both ways: D-Glucuronate; L-Glutamine; L-Glutamate; Glutarate; Gly asn L; Gly asp L; Glycine; Gly glu L; Gly pro L C7H12N2O3; Glycine betaine; Glycerol 2-phosphate; Glycerol 3-phosphate; (R)-Glycerate; Glycerol; Glycolate; Glycol; L glycinylglutamine; L glycinylglutamate; Glycylglycine; L Glycinylmethionine; Glycylphenylalanine; L glycinylserine; Guanosine; Reduced glutathione; Guanine; Hydrogen; Hydrogen peroxide; H2O; Hydrogen sulfide; H+; Bicarbonate; Hexadecanoate (n-C16:0); Hexadecenoate (n-C16:1); Hexanesulfonate; Mercury charged 2; 3-[(3aS,4S,5R,7aS)-5-hydroxy-7a-methyl-1-oxo-octahydro-1H-indene-4-carboxylate; L-Histidine; L histidinylglycine; L histidinylhistidine; L-Homoserine; Heptanoate; Hexanoate (n-C6:0); Hypoxanthine; Isocitrate; L-Isoleucine; Indole 3 acetate; Indole; Myo-Inositol; Inosine; Isethionic acid; Iron bound extracellular staphyloferrin A; Iron bound extracellular staphyloferrin B; Isethionate; Potassium; D-Lactate; L-Lactate; Lactose; L-Leucine; Leucylleucine; Linoleic acid (all cis C18:2) n-6; D-Lysine; L-Lysine; M-Xylene; D-Malate; L-Malate; Maltose; Maltoheptaose; Maltohexaose; Maltopentaose; Maltotriose; Maltotetraose; D-Mannose; D Mannuronate; Methanol; Met L ala L C8H16N2O3S; D-Methionine; L-Methionine; L methionine R oxide; L Methionine S oxide; Magnesium; Manganese; D-Mannitol 1-phosphate; D-Mannitol; Molybdate; Methanesulfonate; Sodium; Nicotinate; Ammonium; Nickel; NMN; Nitrite; Nitrate; Nitric oxide; Nonanoate; Novobiocin; O2; Oxaloacetate; Octadecanoate (n-C18:0); Octadecenoate (n-C18:1); Octanoate (n-C8:0); D-Ornithine; Ornithine; Orotate; Oxalate; P-methyltoluene; Phenylacetic acid; Phenylethyl alcohol; Phenethylamine; Pentanesulfonate; L-Phenylalanine; 10 Phenyldecanoic acid; 7 Phenylheptanoic acid; 6 Phenylhexanoic acid; Protoheme; 9 Phenylnonanoic acid; 8 Phenyloctanoic acid; 5 phenylvaleric acid; Phosphate; (R)-Pantothenate; Propionate (n-C3:0); Diphosphate; 1-Propanol; Beta 1 4 glycosidic 1 beta D mannuronic 4L guluronic acid; Beta 1 4 glycosidic 2 beta D mannuronic 3L guluronic acid; Beta 1 4 glycosidic 3 beta D mannuronic 2L guluronic acid; Beta 1 4 glycosidic 4 beta D mannuronic 1L guluronic acid; Prealginate KT2440 beta 1 4 linked copolymers of bL guluronic acid 5 units; L-Proline; L-Prolinylglycine; Pentanoate; Putrescine; Petroselaidic acid; Pyridoxine; Pyoverdine P putida specific; Pyruvate; Quinate; D-Ribose; L-Rhamnose; N Ribosylnicotinamide; Salmochelin-S4; Salmochelin-S4-Fe-III; D-Sorbitol; Selenate; L-Serine; Siroheme; Shikimate; Selenite; Sulfite; Sulfate; Spermidine.

Boundary reactions, extracellular space, both ways: Staphyloferrin A; Staphyloferrin B; Sucrose; Sulfoacetate; Sulfoacetate; Triacylglycerol hexadecanoate; Triacylglycerol octadecanoate; Triacylglycerol nC181d9; Triacylglycerol nC182d9d12; L-tartrate; Taurine; Thiocyanate; L-Threonine; Thymine; Trimmer of D mannuronate; 2 4 6 Trinitrotoluene; Toluene; Trehalose; L-Tryptophan; Thiosulfate; Tetradecanoate (n-C14:0); Tetradecenoate (n-C14:1); Tetracycline; Tyramine; L-Tyrosine; Uracil; Uridine; Vaccenic acid; D Valine; L-Valine; Vanillate; Xanthine; Xanthosine; D-Xylose; Zinc.

Boundary reactions, cytosol, leaves the system: 2-Octaprenyl-6-hydroxyphenol; 4-Hydroxy-benzyl alcohol; Heme O C49H56FeN4O5; Molybdate.